Metabolic pathways - Paenibacillus graminis (part 5 of 7)
KEGG pathway pgm01100
Organism: Paenibacillus graminis (Prokaryotes > Bacteria > Bacilli > Paenibacillus)
Projected from a reference pathway through KEGG orthologs, so not all of it need apply to this organism.

## Further reactions
  3-Oxopropanoate <=> Acetyl-CoA. 3-Oxopropanoate + CoA + NADP+ <=> Acetyl-CoA + CO2 + NADPH + H+ (R00706, EC 1.2.1.18). Catalysed by malonate-semialdehyde dehydrogenase (acetylating) / methylmalonate-semialdehyde dehydrogenase: PGRAT_30735.
  O-Phospho-L-homoserine <=> L-Threonine. O-Phospho-L-homoserine + H2O <=> L-Threonine + Orthophosphate (R01466, EC 4.2.3.1). Catalysed by threonine synthase: PGRAT_04950.
  Reduced FMN <=> FMN. Reduced FMN + NAD+ <=> FMN + NADH + H+ (R05705, EC 1.5.1.39). Catalysed by FMN reductase [NAD(P)H]: PGRAT_26850.
  L-Ribulose 5-phosphate <=> D-Xylulose 5-phosphate (R05850, EC 5.1.3.4). Catalysed by L-ribulose-5-phosphate 4-epimerase: araD (PGRAT_31995).
  Acetoacetate <=> Acetone. Acetoacetate <=> Acetone + CO2 (R01366, EC 4.1.1.4). Catalysed by acetoacetate decarboxylase: PGRAT_02175.
  L-Serine <=> Pyruvate. L-Serine <=> Pyruvate + Ammonia (R00220, EC 4.3.1.17, 4.3.1.19). Catalysed by L-serine dehydratase: PGRAT_02580, PGRAT_02585, PGRAT_14865; threonine dehydratase: PGRAT_03840.
  3-Aminopropanal <=> beta-Alanine. 3-Aminopropanal + NAD+ + H2O <=> beta-Alanine + NADH + H+ (R00904, EC 1.2.1.3). Catalysed by aldehyde dehydrogenase (NAD+): PGRAT_30950.
  CDP-glucose <=> CDP-4-dehydro-6-deoxy-D-glucose. CDP-glucose <=> CDP-4-dehydro-6-deoxy-D-glucose + H2O (R02426, EC 4.2.1.45). Catalysed by CDP-glucose 4,6-dehydratase: PGRAT_15950.
  UDP-N-acetyl-2-amino-2-deoxy-D-glucuronate <=> UDP-2-acetamido-2-deoxy-alpha-D-ribo-hex-3-uluronate. UDP-N-acetyl-2-amino-2-deoxy-D-glucuronate + NAD+ <=> UDP-2-acetamido-2-deoxy-alpha-D-ribo-hex-3-uluronate + NADH + H+ (R10140, EC 1.1.1.335). Catalysed by UDP-N-acetyl-2-amino-2-deoxyglucuronate dehydrogenase: PGRAT_15295.
  Decaprenol phosphate + UDP-N-acetyl-D-glucosamine <=> GlcNAc-pyrophosphoryldecaprenol. UDP-N-acetyl-D-glucosamine + Decaprenol phosphate <=> UMP + GlcNAc-pyrophosphoryldecaprenol (R12075, EC 2.7.8.35). Catalysed by UDP-GlcNAc:undecaprenyl-phosphate/decaprenyl-phosphate GlcNAc-1-phosphate transferase: PGRAT_30070.
  1D-myo-Inositol 3-phosphate <=> myo-Inositol. 1D-myo-Inositol 3-phosphate + H2O <=> myo-Inositol + Orthophosphate (R01187, EC 3.1.3.25). Catalysed by myo-inositol-1(or 4)-monophosphatase: PGRAT_03510.
  N4-Acetylaminobutanal <=> 4-Acetamidobutanoate. N4-Acetylaminobutanal + NAD+ + H2O <=> 4-Acetamidobutanoate + NADH + H+ (R05050, EC 1.2.1.3). Catalysed by aldehyde dehydrogenase (NAD+): PGRAT_30950.
  1-Acyl-sn-glycerol 3-phosphate <=> Phosphatidate. Phosphatidate + CoA <=> 1-Acyl-sn-glycerol 3-phosphate + Acyl-CoA (R02241, EC 2.3.1.51). Catalysed by 1-acyl-sn-glycerol-3-phosphate acyltransferase: PGRAT_20970.
  2,5-Dioxopentanoate <=> 2-Oxoglutarate. 2,5-Dioxopentanoate + NADP+ + H2O <=> 2-Oxoglutarate + NADPH + H+ (R00264, EC 1.2.1.3). Catalysed by aldehyde dehydrogenase (NAD+): PGRAT_30950.
  (S)-1-Pyrroline-5-carboxylate <=> L-Proline. L-Proline + NAD+ <=> (S)-1-Pyrroline-5-carboxylate + NADH + H+ (R01248, EC 1.5.1.2). Catalysed by pyrroline-5-carboxylate reductase: PGRAT_06295, PGRAT_19605, PGRAT_20610.
  alpha-D-Glucose 6-phosphate <=> D-Glucose 1-phosphate. D-Glucose 1-phosphate <=> alpha-D-Glucose 6-phosphate (R00959, EC 5.4.2.2). Catalysed by phosphoglucomutase: PGRAT_30090.
  Pectin <=> Pectate. Pectin + n H2O <=> n Methanol + Pectate (R02362, EC 3.1.1.11). Catalysed by pectinesterase: PGRAT_10625.
  L-Arogenate <=> L-Phenylalanine. L-Arogenate <=> L-Phenylalanine + H2O + CO2 (R00691, EC 4.2.1.51). Catalysed by prephenate dehydratase: PGRAT_25645.
  Nitrate <=> Nitrite. Nitrate + Hydroquinone <=> Nitrite + Quinone + H2O (R09497, EC 1.7.5.1). Catalysed by nitrate reductase / nitrite oxidoreductase, alpha subunit: narZ; nitrate reductase / nitrite oxidoreductase, beta subunit: narH; nitrate reductase gamma subunit: PGRAT_16420.
  UDP-N-acetyl-alpha-D-glucosamine <=> UDP-N-acetyl-D-mannosamine (R00420, EC 5.1.3.14). Catalysed by UDP-N-acetylglucosamine 2-epimerase (non-hydrolysing): PGRAT_26625, PGRAT_30195.
  UDP-alpha-D-galactose <=> UDP-alpha-D-galactofuranose (R00505, EC 5.4.99.9). Catalysed by UDP-galactopyranose mutase: PGRAT_23615.
  D-Ribose 5-phosphate <=> 5-Phospho-alpha-D-ribose 1-diphosphate. ATP + D-Ribose 5-phosphate <=> AMP + 5-Phospho-alpha-D-ribose 1-diphosphate (R01049, EC 2.7.6.1). Catalysed by ribose-phosphate pyrophosphokinase: PGRAT_00190, PGRAT_00815.
  D-Ribose 5-phosphate + D-Glyceraldehyde 3-phosphate + L-Glutamine <=> Pyridoxal phosphate. D-Ribose 5-phosphate + D-Glyceraldehyde 3-phosphate + L-Glutamine <=> Pyridoxal phosphate + L-Glutamate + 3 H2O + Orthophosphate (R10089, EC 4.3.3.6). Catalysed by pyridoxal 5'-phosphate synthase pdxS subunit: PGRAT_00405; pyridoxal 5'-phosphate synthase pdxT subunit: PGRAT_00410.
  2-Oxoadipate <=> Glutaryl-CoA. 2-Oxoadipate + CoA + NAD+ <=> Glutaryl-CoA + CO2 + NADH + H+ (R01933, EC 1.2.1.-). Catalysed by dihydrolipoyl dehydrogenase: PGRAT_17305, PGRAT_21625, PGRAT_22890; 2-oxoglutarate dehydrogenase E2 component (dihydrolipoamide succinyltransferase): PGRAT_02275.
  Malonyl-[acyl-carrier protein] + Hexadecanoyl-[acp] <=> 3-Oxostearoyl-[acp]. Hexadecanoyl-[acp] + Malonyl-[acyl-carrier protein] <=> 3-Oxostearoyl-[acp] + Acyl-carrier protein + CO2 (R07762, EC 2.3.1.179). Catalysed by 3-oxoacyl-[acyl-carrier-protein] synthase II: PGRAT_14135, PGRAT_14670.
  3-Oxostearoyl-[acp] <=> (3R)-3-Hydroxyoctadecanoyl-[acyl-carrier protein]. 3-Oxostearoyl-[acp] + NADPH + H+ <=> (3R)-3-Hydroxyoctadecanoyl-[acyl-carrier protein] + NADP+ (R07763, EC 1.1.1.100). Catalysed by 3-oxoacyl-[acyl-carrier protein] reductase: PGRAT_12825, PGRAT_14660, PGRAT_18285, PGRAT_30340, PGRAT_31145, PGRAT_31875.
  (3R)-3-Hydroxyoctadecanoyl-[acyl-carrier protein] <=> (2E)-Octadecenoyl-[acp]. (3R)-3-Hydroxyoctadecanoyl-[acyl-carrier protein] <=> (2E)-Octadecenoyl-[acp] + H2O (R07764, EC 2.3.1.-, 4.2.1.-). Catalysed by 3-hydroxyacyl-[acyl-carrier-protein] dehydratase: PGRAT_09110, PGRAT_30095.
  Octanoic acid <=> [Lipoyl-carrier protein E2]-N6-octanoyl-L-lysine. ATP + Octanoic acid + Lipoyl-carrier protein E2 <=> [Lipoyl-carrier protein E2]-N6-octanoyl-L-lysine + AMP + Diphosphate (R12429, EC 6.3.1.20). Catalysed by lipoate---protein ligase: PGRAT_07145.
  Retinol <=> Retinal. Retinol + NAD+ <=> Retinal + NADH + H+ (R02124, EC 1.1.1.1). Catalysed by S-(hydroxymethyl)glutathione dehydrogenase / alcohol dehydrogenase: PGRAT_16040, PGRAT_16815.
  CoA <=> Acyl-carrier protein. CoA + Apo-[acyl-carrier protein] <=> Adenosine 3',5'-bisphosphate + Acyl-carrier protein (R01625, EC 2.7.8.7). Catalysed by holo-[acyl-carrier protein] synthase: PGRAT_03380.
  Butanoyl-CoA <=> Acetoacetyl-CoA. Butanoyl-CoA + Acetoacetate <=> Butanoic acid + Acetoacetyl-CoA (R01365, EC 2.8.3.9). Catalysed by acetate CoA/acetoacetate CoA-transferase alpha subunit: PGRAT_02170; acetate CoA/acetoacetate CoA-transferase beta subunit: PGRAT_02165.
  Acetoacetyl-CoA <=> Acetoacetate. Acetoacetyl-CoA + Acetate <=> Acetoacetate + Acetyl-CoA (R01359, EC 2.8.3.8). Catalysed by acetate CoA/acetoacetate CoA-transferase alpha subunit: PGRAT_02170; acetate CoA/acetoacetate CoA-transferase beta subunit: PGRAT_02165.
  Acetoacetyl-CoA <=> (S)-3-Hydroxybutanoyl-CoA. (S)-3-Hydroxybutanoyl-CoA + NADP+ <=> Acetoacetyl-CoA + NADPH + H+ (R01976, EC 1.1.1.157). Catalysed by 3-hydroxybutyryl-CoA dehydrogenase: PGRAT_08070, PGRAT_20630.
  Crotonoyl-CoA <=> Butanoyl-CoA. Butanoyl-CoA + NAD+ <=> Crotonoyl-CoA + NADH + H+ (R01171, EC 1.3.1.44). Catalysed by enoyl-[acyl-carrier protein] reductase / trans-2-enoyl-CoA reductase (NAD+): PGRAT_25500.
  Propanoyl-CoA <=> Propanoyl phosphate. Propanoyl-CoA + Orthophosphate <=> Propanoyl phosphate + CoA (R00921, EC 2.3.1.8). Catalysed by putative phosphotransacetylase: PGRAT_18210.
  Propanoyl-CoA <=> Enzyme N6-(S-propyldihydrolipoyl)lysine. Propanoyl-CoA + Enzyme N6-(dihydrolipoyl)lysine <=> CoA + Enzyme N6-(S-propyldihydrolipoyl)lysine (R10998, EC 2.3.1.168). Catalysed by 2-oxoisovalerate dehydrogenase E2 component (dihydrolipoyl transacylase): PGRAT_21605.
  Fumarate <=> L-Aspartate. L-Aspartate <=> Fumarate + Ammonia (R00490, EC 4.3.1.1). Catalysed by aspartate ammonia-lyase: PGRAT_17935.
  L-Glutamate <=> L-Glutamine. L-Glutamine + H2O <=> L-Glutamate + Ammonia (R00256, EC 3.5.1.2, 6.3.5.5). Catalysed by carbamoyl-phosphate synthase large subunit: PGRAT_24415; phosphoribosylformylglycinamidine synthase subunit PurQ / glutaminase: PGRAT_03775.
  2-Oxoglutaramate <=> 2-Oxoglutarate. 2-Oxoglutaramate + H2O <=> 2-Oxoglutarate + Ammonia (R00269, EC 3.5.1.3). Catalysed by omega-amidase: PGRAT_03155.
  L-Glutamate <=> D-Glutamate (R00260, EC 5.1.1.3). Catalysed by glutamate racemase: PGRAT_11745.
  2-Oxoglutarate <=> L-Glutamate. 2 L-Glutamate + NADP+ <=> L-Glutamine + 2-Oxoglutarate + NADPH + H+ (R00114, EC 1.4.1.13). Catalysed by glutamate synthase (NADPH) large chain: PGRAT_05795; glutamate synthase (NADPH) small chain: PGRAT_02055, PGRAT_17280.
  Glycolaldehyde <=> Glycolate. Glycolaldehyde + NAD+ + H2O <=> Glycolate + NADH + H+ (R01333, EC 1.2.1.21). Catalysed by lactaldehyde dehydrogenase / glycolaldehyde dehydrogenase: PGRAT_22825.
  Pyridoxine <=> Pyridoxine phosphate. ATP + Pyridoxine <=> ADP + Pyridoxine phosphate (R01909, EC 2.7.1.35). Catalysed by pyridoxine kinase: PGRAT_12490.
  Ammonia <=> Hydroxylamine. Ammonia + NAD+ + H2O <=> Hydroxylamine + NADH + H+ (R00143, EC 1.7.99.1). Catalysed by hydroxylamine reductase: PGRAT_30940.
  Acetate <=> Acetyl adenylate. ATP + Acetate <=> Diphosphate + Acetyl adenylate (R00316, EC 6.2.1.1). Catalysed by acetyl-CoA synthetase: PGRAT_04650, PGRAT_13315.
  Acetyl adenylate <=> Acetyl-CoA. Acetyl adenylate + CoA <=> AMP + Acetyl-CoA (R00236, EC 6.2.1.1). Catalysed by acetyl-CoA synthetase: PGRAT_04650, PGRAT_13315.
  Acetaldehyde <=> Acetate. Acetaldehyde + NAD+ + H2O <=> Acetate + NADH + H+ (R00710, EC 1.2.1.3). Catalysed by aldehyde dehydrogenase (NAD+): PGRAT_30950.
  alpha-D-Ribose 1,2-cyclic phosphate 5-phosphate <=> D-Ribose 1,5-bisphosphate. alpha-D-Ribose 1,2-cyclic phosphate 5-phosphate + H2O <=> D-Ribose 1,5-bisphosphate (R10205, EC 3.1.4.55). Catalysed by phosphoribosyl 1,2-cyclic phosphate phosphodiesterase: PGRAT_07050.
  Methylglyoxal <=> Pyruvate. Methylglyoxal + NAD+ + H2O <=> Pyruvate + NADH + H+ (R00203, EC 1.2.1.22). Catalysed by lactaldehyde dehydrogenase / glycolaldehyde dehydrogenase: PGRAT_22825.
  Pyruvate <=> Acetyl-CoA. Acetyl-CoA + Formate <=> CoA + Pyruvate (R00212, EC 2.3.1.54). Catalysed by formate C-acetyltransferase: PGRAT_00995, PGRAT_21975.
  Pyruvate <=> (S)-Lactate. (S)-Lactate + NAD+ <=> Pyruvate + NADH + H+ (R00703, EC 1.1.1.27). Catalysed by L-lactate dehydrogenase: ldh (PGRAT_02495), PGRAT_16950.
  Pyruvate <=> L-Cysteine. L-Cysteine + H2O <=> Hydrogen sulfide + Pyruvate + Ammonia (R00782, EC 4.4.1.13). Catalysed by cysteine-S-conjugate beta-lyase: PGRAT_11515, PGRAT_12290.
  L-Cystine <=> Thiocysteine. L-Cystine + H2O <=> Pyruvate + Ammonia + Thiocysteine (R02408, EC 4.4.1.13). Catalysed by cysteine-S-conjugate beta-lyase: PGRAT_11515, PGRAT_12290.
  D-Alanine <=> D-Alanyl-D-alanine. ATP + 2 D-Alanine <=> ADP + Orthophosphate + D-Alanyl-D-alanine (R01150, EC 6.3.2.4). Catalysed by D-alanine-D-alanine ligase: ddl (PGRAT_03495).
  Pyruvate <=> Mercaptopyruvate. Mercaptopyruvate + Thioredoxin <=> Hydrogen sulfide + Pyruvate + Thioredoxin disulfide (R03105, EC 2.8.1.2). Catalysed by thiosulfate/3-mercaptopyruvate sulfurtransferase: PGRAT_14390.
  L-Cysteine + [Enzyme]-cysteine <=> [Enzyme]-S-sulfanylcysteine. [Enzyme]-cysteine + L-Cysteine <=> [Enzyme]-S-sulfanylcysteine + L-Alanine (R07460, EC 2.8.1.7). Catalysed by cysteine desulfurase: PGRAT_24740, PGRAT_25275.
  Taurine <=> Sulfoacetaldehyde. Taurine + Pyruvate <=> Sulfoacetaldehyde + L-Alanine (R05652, EC 2.6.1.77). Catalysed by taurine-pyruvate aminotransferase: PGRAT_30730.
  Phosphoenolpyruvate <=> Pyruvate. Nucleoside triphosphate + Pyruvate <=> NDP + Phosphoenolpyruvate (R02320, EC 2.7.1.40). Catalysed by pyruvate kinase: PGRAT_10785.
  Oxaloacetate <=> L-Aspartate. L-Aspartate + H2O + Oxygen <=> Oxaloacetate + Ammonia + Hydrogen peroxide (R00357, EC 1.4.3.16). Catalysed by L-aspartate oxidase: PGRAT_00300.
  L-Threonine O-3-phosphate <=> D-1-Aminopropan-2-ol O-phosphate. L-Threonine O-3-phosphate <=> D-1-Aminopropan-2-ol O-phosphate + CO2 (R06530, EC 4.1.1.81). Catalysed by threonine-phosphate decarboxylase: PGRAT_07150.
  2-Oxoglutarate <=> Succinyl-CoA. 2-Oxoglutarate + CoA + NAD+ <=> Succinyl-CoA + CO2 + NADH + H+ (R08549, EC 1.2.1.105). Catalysed by 2-oxoglutarate dehydrogenase E1 component: PGRAT_02280; dihydrolipoyl dehydrogenase: PGRAT_17305, PGRAT_21625, PGRAT_22890; 2-oxoglutarate dehydrogenase E2 component (dihydrolipoamide succinyltransferase): PGRAT_02275.
  D-Glutamate <=> D-Glutamine. D-Glutamine + H2O <=> D-Glutamate + Ammonia (R01579, EC 3.5.1.2). Catalysed by phosphoribosylformylglycinamidine synthase subunit PurQ / glutaminase: PGRAT_03775.
  5'-Methylthioadenosine <=> 5'-S-Methyl-5'-thioinosine. 5'-Methylthioadenosine + H2O <=> 5'-S-Methyl-5'-thioinosine + Ammonia (R09660, EC 3.5.4.31). Catalysed by 5-methylthioadenosine/S-adenosylhomocysteine deaminase: PGRAT_20650, PGRAT_26685.
  2-Hydroxy-6-oxoocta-2,4,7-trienoate <=> 3-Vinylcatechol. 3-Vinylcatechol + Oxygen <=> 2-Hydroxy-6-oxoocta-2,4,7-trienoate (R05404, EC 1.13.11.2). Catalysed by catechol 2,3-dioxygenase: PGRAT_12915.
  (S)-Methylmalonate semialdehyde <=> Propanoyl-CoA. (S)-Methylmalonate semialdehyde + CoA + NAD+ <=> Propanoyl-CoA + CO2 + NADH + H+ (R00935, EC 1.2.1.27). Catalysed by malonate-semialdehyde dehydrogenase (acetylating) / methylmalonate-semialdehyde dehydrogenase: PGRAT_30735.
  (S)-Methylmalonate semialdehyde <=> Methylmalonate. (S)-Methylmalonate semialdehyde + NAD+ + H2O <=> Methylmalonate + NADH + H+ (R03869, EC 1.2.1.3). Catalysed by aldehyde dehydrogenase (NAD+): PGRAT_30950.
  2-Methylpropanoyl-CoA <=> [Dihydrolipoyllysine-residue (2-methylpropanoyl)transferase] S-(2-methylpropanoyl)dihydrolipoyllysine. 2-Methylpropanoyl-CoA + Enzyme N6-(dihydrolipoyl)lysine <=> CoA + [Dihydrolipoyllysine-residue (2-methylpropanoyl)transferase] S-(2-methylpropanoyl)dihydrolipoyllysine (R02662, EC 2.3.1.168). Catalysed by 2-oxoisovalerate dehydrogenase E2 component (dihydrolipoyl transacylase): PGRAT_21605.
  2-Phenylacetamide <=> Phenylacetic acid. 2-Phenylacetamide + H2O <=> Phenylacetic acid + Ammonia (R02540, EC 3.5.1.4). Catalysed by amidase: PGRAT_05085, PGRAT_07660, PGRAT_07945, PGRAT_09245, PGRAT_15555.
  Mandelonitrile <=> Prunasin. Prunasin + H2O <=> Mandelonitrile + D-Glucose (R02558, EC 3.2.1.21). Catalysed by beta-glucosidase: PGRAT_01265, PGRAT_04725, PGRAT_06370, PGRAT_08785, PGRAT_08800, PGRAT_14265, PGRAT_23785.
  Prunasin <=> Amygdalin. Prunasin + D-Glucose <=> Amygdalin + H2O (R02985, EC 3.2.1.21). Catalysed by beta-glucosidase: PGRAT_01265, PGRAT_04725, PGRAT_06370, PGRAT_08785, PGRAT_08800, PGRAT_14265, PGRAT_23785.
  Isoquercitrin <=> Rutin. Rutin + H2O <=> Isoquercitrin + beta-L-Rhamnose (R13063, EC 3.2.1.40). Catalysed by alpha-L-rhamnosidase: PGRAT_22385, PGRAT_23820.
  Quercetin <=> Isoquercitrin. Isoquercitrin + H2O <=> Quercetin + beta-D-Glucose (R13065, EC 3.2.1.21). Catalysed by beta-glucosidase: PGRAT_01265, PGRAT_04725, PGRAT_06370, PGRAT_08785, PGRAT_08800, PGRAT_14265, PGRAT_23785.
  Itaconate <=> Itaconyl-CoA. ATP + Itaconate + CoA <=> ADP + Orthophosphate + Itaconyl-CoA (R02404, EC 6.2.1.5). Catalysed by succinyl-CoA synthetase alpha subunit: PGRAT_18680; succinyl-CoA synthetase beta subunit: sucC.
  Glycerone phosphate <=> Methylglyoxal. Glycerone phosphate <=> Methylglyoxal + Orthophosphate (R01016, EC 4.2.3.3). Catalysed by methylglyoxal synthase: PGRAT_20710.
  GTP <=> Guanosine 3'-diphosphate 5'-triphosphate. ATP + GTP <=> AMP + Guanosine 3'-diphosphate 5'-triphosphate (R00429, EC 2.7.6.5). Catalysed by GTP diphosphokinase / guanosine-3',5'-bis(diphosphate) 3'-diphosphatase: PGRAT_25370; GTP pyrophosphokinase: PGRAT_02950, PGRAT_12060, PGRAT_12685.
  Guanosine 3'-diphosphate 5'-triphosphate <=> Guanosine 3',5'-bis(diphosphate). Guanosine 3'-diphosphate 5'-triphosphate + H2O <=> Guanosine 3',5'-bis(diphosphate) + Orthophosphate (R03409, EC 3.6.1.11, 3.6.1.40). Catalysed by exopolyphosphatase / guanosine-5'-triphosphate,3'-diphosphate pyrophosphatase: PGRAT_17150.
  Guanosine 3',5'-bis(diphosphate) <=> GDP. Guanosine 3',5'-bis(diphosphate) + H2O <=> GDP + Diphosphate (R00336, EC 3.1.7.2). Catalysed by GTP diphosphokinase / guanosine-3',5'-bis(diphosphate) 3'-diphosphatase: PGRAT_25370.
  GDP <=> GTP. GTP + Pyruvate <=> GDP + Phosphoenolpyruvate (R00430, EC 2.7.1.40). Catalysed by pyruvate kinase: PGRAT_10785.
  Guanine <=> GMP. GMP + Diphosphate <=> Guanine + 5-Phospho-alpha-D-ribose 1-diphosphate (R01229, EC 2.4.2.22, 2.4.2.8). Catalysed by hypoxanthine phosphoribosyltransferase: PGRAT_00285, PGRAT_25885; xanthine phosphoribosyltransferase: PGRAT_02975, PGRAT_12110, PGRAT_31245.
  Xanthine <=> Xanthosine 5'-phosphate. Xanthosine 5'-phosphate + Diphosphate <=> Xanthine + 5-Phospho-alpha-D-ribose 1-diphosphate (R02142, EC 2.4.2.22, 2.4.2.8). Catalysed by hypoxanthine phosphoribosyltransferase: PGRAT_00285, PGRAT_25885; xanthine phosphoribosyltransferase: PGRAT_02975, PGRAT_12110, PGRAT_31245.
  Xanthosine 5'-phosphate <=> Xanthosine. Xanthosine 5'-phosphate + H2O <=> Xanthosine + Orthophosphate (R02719, EC 3.1.3.5). Catalysed by 5'-nucleotidase: PGRAT_10355; 2',3'-cyclic-nucleotide 2'-phosphodiesterase / 3'-nucleotidase / 5'-nucleotidase: PGRAT_09925.
  Xanthosine <=> Xanthine. Xanthosine + Orthophosphate <=> Xanthine + alpha-D-Ribose 1-phosphate (R02297, EC 2.4.2.1). Catalysed by purine-nucleoside phosphorylase: PGRAT_21540, PGRAT_21545; purine/pyrimidine-nucleoside phosphorylase: PGRAT_06980.
  dGTP <=> dGMP. dGTP + H2O <=> dGMP + Diphosphate (R01855, EC 3.6.1.-). Catalysed by XTP/dITP diphosphohydrolase: PGRAT_26325.
  dGTP <=> Deoxyguanosine. dGTP + H2O <=> Deoxyguanosine + Triphosphate (R01856, EC 3.1.5.1). Catalysed by dGTPase: PGRAT_05745.
  Deoxyguanosine <=> dGMP. ATP + Deoxyguanosine <=> ADP + dGMP (R01967, EC 2.7.1.113). Catalysed by deoxyguanosine kinase: PGRAT_11505.
  Deoxyguanosine <=> dGMP. dGMP + H2O <=> Deoxyguanosine + Orthophosphate (R01968, EC 3.1.3.5). Catalysed by 5'-nucleotidase: PGRAT_10355; 2',3'-cyclic-nucleotide 2'-phosphodiesterase / 3'-nucleotidase / 5'-nucleotidase: PGRAT_09925.
  Deoxyguanosine <=> Guanine. Deoxyguanosine + Orthophosphate <=> Guanine + 2-Deoxy-D-ribose 1-phosphate (R01969, EC 2.4.2.1). Catalysed by purine-nucleoside phosphorylase: PGRAT_21540, PGRAT_21545.
  GTP <=> dGTP. GTP + Formate <=> dGTP + CO2 + H2O (R11633, EC 1.1.98.6). Catalysed by ribonucleoside-triphosphate reductase (formate): PGRAT_02735.
  Dihydrofolate <=> Folate. Dihydrofolate + NAD+ <=> Folate + NADH + H+ (R02235, EC 1.5.1.3). Catalysed by dihydrofolate reductase: PGRAT_17285.
  Folate <=> Tetrahydrofolate. Tetrahydrofolate + 2 NAD+ <=> Folate + 2 NADH + 2 H+ (R00937, EC 1.5.1.3). Catalysed by dihydrofolate reductase: PGRAT_17285.
  Tetrahydrofolate <=> 10-Formyltetrahydrofolate. 10-Formyltetrahydrofolate + H2O <=> Formate + Tetrahydrofolate (R00944, EC 3.5.1.10). Catalysed by formyltetrahydrofolate deformylase: PGRAT_06895.
  Folinic acid <=> 5,10-Methenyltetrahydrofolate. ATP + Folinic acid + H+ <=> ADP + Orthophosphate + 5,10-Methenyltetrahydrofolate (R02301, EC 6.3.3.2). Catalysed by 5-formyltetrahydrofolate cyclo-ligase: PGRAT_05900.
  Tetrahydrofolate <=> 10-Formyltetrahydrofolate. L-Methionyl-tRNA + 10-Formyltetrahydrofolate <=> Tetrahydrofolate + N-Formylmethionyl-tRNA (R03940, EC 2.1.2.9). Catalysed by methionyl-tRNA formyltransferase: PGRAT_13515.
  Tetrahydrofolate <=> 5,10-Methenyltetrahydrofolate. 5'-Phosphoribosylglycinamide + 5,10-Methenyltetrahydrofolate + H2O <=> 5'-Phosphoribosyl-N-formylglycinamide + Tetrahydrofolate (R04326, EC 2.1.2.2). Catalysed by phosphoribosylglycinamide formyltransferase 1: PGRAT_03795.
  Folate <=> Tetrahydrofolate. Tetrahydrofolate + 2 NADP+ <=> Folate + 2 NADPH + 2 H+ (R00940, EC 1.5.1.3). Catalysed by dihydrofolate reductase: PGRAT_17285.
  Dihydrofolate <=> Folate. Dihydrofolate + NADP+ <=> Folate + NADPH + H+ (R02236, EC 1.5.1.3). Catalysed by dihydrofolate reductase: PGRAT_17285.
  L-Methionine <=> Methanethiol. O-Acetyl-L-homoserine + Methanethiol <=> L-Methionine + Acetate (R00651, EC 2.5.1.49). Catalysed by O-acetylhomoserine (thiol)-lyase: PGRAT_28485.
  Thiosulfate <=> Sulfite. Thiosulfate + Cyanide ion <=> Sulfite + Thiocyanate (R01931, EC 2.8.1.1). Catalysed by thiosulfate/3-mercaptopyruvate sulfurtransferase: PGRAT_14390.
  P1,P4-Bis(5'-adenosyl)tetraphosphate <=> ADP. P1,P4-Bis(5'-adenosyl)tetraphosphate + H2O <=> 2 ADP (R00125, EC 3.6.1.41). Catalysed by bis(5'-nucleosyl)-tetraphosphatase (symmetrical): PGRAT_09005.
  Adenosine <=> Adenine. Adenosine + Orthophosphate <=> Adenine + alpha-D-Ribose 1-phosphate (R01561, EC 2.4.2.1). Catalysed by purine-nucleoside phosphorylase: PGRAT_21540, PGRAT_21545; purine-nucleoside/S-methyl-5'-thioadenosine phosphorylase / adenosine deaminase: PGRAT_24500; purine/pyrimidine-nucleoside phosphorylase: PGRAT_06980.
  AMP <=> Adenine. AMP + Diphosphate <=> Adenine + 5-Phospho-alpha-D-ribose 1-diphosphate (R00190, EC 2.4.2.7). Catalysed by adenine phosphoribosyltransferase: PGRAT_25380, PGRAT_25875.
  dATP <=> dADP. dATP + Pyruvate <=> dADP + Phosphoenolpyruvate (R01138, EC 2.7.1.40). Catalysed by pyruvate kinase: PGRAT_10785.
  dADP <=> dAMP. ATP + dAMP <=> ADP + dADP (R01547, EC 2.7.4.3). Catalysed by adenylate kinase: PGRAT_29225.
  dAMP <=> Deoxyadenosine. dAMP + H2O <=> Deoxyadenosine + Orthophosphate (R02088, EC 3.1.3.5). Catalysed by 5'-nucleotidase: PGRAT_10355; 2',3'-cyclic-nucleotide 2'-phosphodiesterase / 3'-nucleotidase / 5'-nucleotidase: PGRAT_09925.
  Deoxyadenosine <=> Adenine. Deoxyadenosine + Orthophosphate <=> Adenine + 2-Deoxy-D-ribose 1-phosphate (R02557, EC 2.4.2.1). Catalysed by purine-nucleoside phosphorylase: PGRAT_21540, PGRAT_21545.
  dAMP <=> Deoxyadenosine. ATP + Deoxyadenosine <=> ADP + dAMP (R02089, EC 2.7.1.76). Catalysed by deoxyadenosine/deoxycytidine kinase: PGRAT_11510.
  ATP <=> dATP. ATP + Formate <=> dATP + CO2 + H2O (R11634, EC 1.1.98.6). Catalysed by ribonucleoside-triphosphate reductase (formate): PGRAT_02735.
  Methanesulfonic acid <=> Sulfite. Methanesulfonic acid + Reduced FMN + Oxygen <=> FMN + Sulfite + H2O + Formaldehyde (R10206, EC 1.14.14.34, 1.14.14.5). Catalysed by FMN reductase: PGRAT_02715.
  L-Methionine <=> Methanethiol. L-Methionine + H2O <=> Methanethiol + Ammonia + 2-Oxobutanoate (R00654, EC 4.4.1.11). Catalysed by methionine-gamma-lyase: PGRAT_19635.
  L-Methionine <=> L-Methionine S-oxide. L-Methionine + Thioredoxin disulfide + H2O <=> L-Methionine S-oxide + Thioredoxin (R02025, EC 1.8.4.14). Catalysed by L-methionine (R)-S-oxide reductase: PGRAT_03305.
  Cob(I)yrinate a,c diamide <=> Adenosyl cobyrinate a,c diamide. Cob(I)yrinate a,c diamide + ATP <=> Adenosyl cobyrinate a,c diamide + Triphosphate (R05220, EC 2.5.1.17). Catalysed by cob(I)alamin adenosyltransferase: PGRAT_09740.
  1-(5'-Phosphoribosyl)-5-amino-4-imidazolecarboxamide <=> 5-Amino-4-imidazolecarboxyamide. 1-(5'-Phosphoribosyl)-5-amino-4-imidazolecarboxamide + Diphosphate <=> 5-Amino-4-imidazolecarboxyamide + 5-Phospho-alpha-D-ribose 1-diphosphate (R04378, EC 2.4.2.7). Catalysed by adenine phosphoribosyltransferase: PGRAT_25380, PGRAT_25875.
  Hypoxanthine <=> Adenine. Adenine + H2O <=> Hypoxanthine + Ammonia (R01244, EC 3.5.4.2). Catalysed by adenine deaminase: PGRAT_07715.
  Hypoxanthine <=> Deoxyinosine. Deoxyinosine + Orthophosphate <=> Hypoxanthine + 2-Deoxy-D-ribose 1-phosphate (R02748, EC 2.4.2.1). Catalysed by purine-nucleoside phosphorylase: PGRAT_21540, PGRAT_21545.
  IMP <=> Hypoxanthine. IMP + Diphosphate <=> Hypoxanthine + 5-Phospho-alpha-D-ribose 1-diphosphate (R01132, EC 2.4.2.8). Catalysed by hypoxanthine phosphoribosyltransferase: PGRAT_00285, PGRAT_25885.
  Dimethylallyl diphosphate <=> tRNA containing 6-isopentenyladenosine. Dimethylallyl diphosphate + tRNA adenine <=> Diphosphate + tRNA containing 6-isopentenyladenosine (R01122, EC 2.5.1.75). Catalysed by tRNA dimethylallyltransferase: PGRAT_17610.
  3-Methyl-2-oxobutanoic acid <=> L-Valine. L-Valine + Pyruvate <=> 3-Methyl-2-oxobutanoic acid + L-Alanine (R01215, EC 2.6.1.66). Catalysed by valine--pyruvate aminotransferase: PGRAT_11430.
  3-Methyl-2-oxobutanoic acid <=> L-Valine. L-Valine + H2O + NAD+ <=> 3-Methyl-2-oxobutanoic acid + Ammonia + NADH + H+ (R01434, EC 1.4.1.9). Catalysed by leucine dehydrogenase: PGRAT_05475.
  3-Methyl-2-oxobutanoic acid <=> [Dihydrolipoyllysine-residue (2-methylpropanoyl)transferase] S-(2-methylpropanoyl)dihydrolipoyllysine. 3-Methyl-2-oxobutanoic acid + Enzyme N6-(lipoyl)lysine <=> [Dihydrolipoyllysine-residue (2-methylpropanoyl)transferase] S-(2-methylpropanoyl)dihydrolipoyllysine + CO2 (R01701, EC 1.2.4.4). Catalysed by 2-oxoisovalerate dehydrogenase E1 component subunit alpha: PGRAT_21620; 2-oxoisovalerate dehydrogenase E1 component subunit beta: PGRAT_21615.
  2-Oxobutanoate <=> Propanoyl-CoA. 2 Oxidized ferredoxin + 2-Oxobutanoate + CoA <=> 2 Reduced ferredoxin + Propanoyl-CoA + CO2 + 2 H+ (R01199, EC 1.2.7.1). Catalysed by pyruvate ferredoxin oxidoreductase alpha subunit: PGRAT_17840; pyruvate ferredoxin oxidoreductase gamma subunit: PGRAT_17845.
  2-Oxobutanoate <=> Propanoyl-CoA. 2-Oxobutanoate + CoA <=> Propanoyl-CoA + Formate (R06987, EC 2.3.1.54). Catalysed by formate C-acetyltransferase: PGRAT_00995, PGRAT_21975.
  2-Oxobutanoate <=> 2-(alpha-Hydroxypropyl)thiamine diphosphate. 2-Oxobutanoate + Thiamin diphosphate <=> 2-(alpha-Hydroxypropyl)thiamine diphosphate + CO2 (R10996, EC 1.2.4.4). Catalysed by 2-oxoisovalerate dehydrogenase E1 component subunit alpha: PGRAT_21620; 2-oxoisovalerate dehydrogenase E1 component subunit beta: PGRAT_21615.
  2-(alpha-Hydroxypropyl)thiamine diphosphate <=> Enzyme N6-(S-propyldihydrolipoyl)lysine. 2-(alpha-Hydroxypropyl)thiamine diphosphate + Enzyme N6-(lipoyl)lysine <=> Enzyme N6-(S-propyldihydrolipoyl)lysine + Thiamin diphosphate (R10997, EC 1.2.4.4). Catalysed by 2-oxoisovalerate dehydrogenase E1 component subunit alpha: PGRAT_21620; 2-oxoisovalerate dehydrogenase E1 component subunit beta: PGRAT_21615.
  (S)-3-Methyl-2-oxopentanoic acid <=> L-Isoleucine. L-Isoleucine + NAD+ + H2O <=> (S)-3-Methyl-2-oxopentanoic acid + Ammonia + NADH + H+ (R02196, EC 1.4.1.9). Catalysed by leucine dehydrogenase: PGRAT_05475.
  (S)-3-Methyl-2-oxopentanoic acid <=> [Dihydrolipoyllysine-residue (2-methylpropanoyl)transferase] S-(2-methylbutanoyl)dihydrolipoyllysine. (S)-3-Methyl-2-oxopentanoic acid + Enzyme N6-(lipoyl)lysine <=> [Dihydrolipoyllysine-residue (2-methylpropanoyl)transferase] S-(2-methylbutanoyl)dihydrolipoyllysine + CO2 (R04225, EC 1.2.4.4). Catalysed by 2-oxoisovalerate dehydrogenase E1 component subunit alpha: PGRAT_21620; 2-oxoisovalerate dehydrogenase E1 component subunit beta: PGRAT_21615.
  (S)-2-Methylbutanoyl-CoA <=> [Dihydrolipoyllysine-residue (2-methylpropanoyl)transferase] S-(2-methylbutanoyl)dihydrolipoyllysine. (S)-2-Methylbutanoyl-CoA + Enzyme N6-(dihydrolipoyl)lysine <=> CoA + [Dihydrolipoyllysine-residue (2-methylpropanoyl)transferase] S-(2-methylbutanoyl)dihydrolipoyllysine (R03174, EC 2.3.1.168). Catalysed by 2-oxoisovalerate dehydrogenase E2 component (dihydrolipoyl transacylase): PGRAT_21605.
  alpha-D-Glucose <=> D-Fructose (R00878, EC 5.3.1.5). Catalysed by xylose isomerase: PGRAT_23530, PGRAT_28410.
  D-Fructose <=> D-Fructose 6-phosphate. ATP + D-Fructose <=> ADP + D-Fructose 6-phosphate (R00760, EC 2.7.1.4). Catalysed by fructokinase: PGRAT_08545, PGRAT_09885.
  D-Fructose 1-phosphate <=> Glycerone phosphate. D-Fructose 1-phosphate <=> Glycerone phosphate + D-Glyceraldehyde (R02568, EC 4.1.2.13). Catalysed by fructose-bisphosphate aldolase, class I: PGRAT_11030; fructose-bisphosphate aldolase, class II: PGRAT_00600, PGRAT_23520, PGRAT_23800.
  D-Fructose 1-phosphate <=> D-Fructose 1,6-bisphosphate. ATP + D-Fructose 1-phosphate <=> ADP + D-Fructose 1,6-bisphosphate (R13203, EC 2.7.1.56). Catalysed by 1-phosphofructokinase: PGRAT_22220.
  D-Mannose <=> D-Mannose 6-phosphate. Protein N(pi)-phospho-L-histidine + D-Mannose <=> Protein histidine + D-Mannose 6-phosphate (R02630, EC 2.7.1.191). Catalysed by mannose PTS system EIIBCA component: PGRAT_05140.
  D-Fructose <=> D-Fructose 1-phosphate. Protein N(pi)-phospho-L-histidine + D-Fructose <=> Protein histidine + D-Fructose 1-phosphate (R03232, EC 2.7.1.202). Catalysed by fructose PTS system EIIBC or EIIC component: PGRAT_22215.
  alpha-D-Glucose <=> beta-D-Glucose (R01602, EC 5.1.3.3). Catalysed by aldose 1-epimerase: PGRAT_13645, PGRAT_27130.
  beta-D-Glucose <=> beta-D-Glucose 6-phosphate. ATP + beta-D-Glucose <=> ADP + beta-D-Glucose 6-phosphate (R01600, EC 2.7.1.2). Catalysed by glucokinase: PGRAT_00845.
  alpha-D-Glucose <=> Dextrin. Dextrin + H2O <=> D-Glucose + Dextrin (R01791, EC 3.2.1.10). Catalysed by oligo-1,6-glucosidase: PGRAT_06310, PGRAT_10160, PGRAT_26365.
  alpha-D-Glucose 6-phosphate <=> alpha-D-Glucose. Protein N(pi)-phospho-L-histidine + D-Glucose <=> Protein histidine + alpha-D-Glucose 6-phosphate (R02738, EC 2.7.1.199). Catalysed by sugar PTS system EIIA component: PGRAT_14760, PGRAT_22915; glucose PTS system EIICBA or EIICB component: PGRAT_09590, PGRAT_13270.
  CTP <=> CMP. CTP + H2O <=> CMP + Diphosphate (R00515, EC 3.6.1.-). Catalysed by nucleoside triphosphate pyrophosphatase: PGRAT_25765.
  CMP <=> Cytidine. CMP + H2O <=> Cytidine + Orthophosphate (R00511, EC 3.1.3.5). Catalysed by 5'-nucleotidase: PGRAT_10355; 2',3'-cyclic-nucleotide 2'-phosphodiesterase / 3'-nucleotidase / 5'-nucleotidase: PGRAT_09925.
  Cytidine <=> Uridine. Cytidine + H2O <=> Uridine + Ammonia (R01878, EC 3.5.4.5). Catalysed by cytidine deaminase: PGRAT_24835.
  Cytidine <=> Cytosine. Cytidine + Orthophosphate <=> Cytosine + alpha-D-Ribose 1-phosphate (R02296, EC 2.4.2.2). Catalysed by pyrimidine-nucleoside phosphorylase: deoA; purine/pyrimidine-nucleoside phosphorylase: PGRAT_06980.
